Citrate cycle (TCA cycle) in Saccharomyces cerevisiae S288C
Subsystem of The Consensus Genome-Scale Metabolic Model of Yeast (tkn-tub/bioelectrodynamics), a genome-scale metabolic model of Saccharomyces cerevisiae S288C. It holds 20 reactions and 26 genes.

1. citrate to cis-aconitate(3-), cytoplasmic (r_0303), EC 4.2.1.3
   citrate <=> cis-aconitate + H2O  (cytoplasm)
   Genes: ACO1

2. cis-aconitate(3-) to isocitrate (r_2305), EC 4.2.1.3
   cis-aconitate + H2O <=> isocitrate  (cytoplasm)
   Genes: ACO1

3. isocitrate dehydrogenase (NADP) (r_0659), EC 1.1.1.42
   isocitrate + NADP(+) <=> 2-oxoglutarate + carbon dioxide + NADPH  (cytoplasm)
   Genes: IDP2

4. fumarase, cytoplasmic (r_0452), EC 4.2.1.2
   fumarate + H2O <=> (S)-malate  (cytoplasm)
   Genes: FUM1

5. malate dehydrogenase, cytoplasmic (r_0714), EC 1.1.1.37
   (S)-malate + NAD <=> H+ + NADH + oxaloacetate  (cytoplasm)
   Genes: MDH2

6. isocitrate dehydrogenase (NADP+), peroxisomal (r_0661), EC 1.1.1.42
   isocitrate + NADP(+) => 2-oxoglutarate + carbon dioxide + NADPH  (peroxisome)
   Genes: IDP3

7. malate dehydrogenase, peroxisomal (r_0715), EC 1.1.1.37
   (S)-malate + NAD <=> H+ + NADH + oxaloacetate  (peroxisome)
   Genes: MDH3

8. citrate synthase, peroxisomal (r_0301), EC 2.3.3.16
   acetyl-CoA + H2O + oxaloacetate => citrate + coenzyme A + H+  (peroxisome)
   Genes: CIT2

9. cis-aconitate(3-) to isocitrate (r_0280), EC 4.2.1.3
   cis-aconitate + H2O <=> isocitrate  (mitochondrion)
   Genes: ACO1

10. isocitrate dehydrogenase (NAD+) (r_0658), EC 1.1.1.41
   isocitrate + NAD => 2-oxoglutarate + carbon dioxide + NADH  (mitochondrion)
   Genes: IDH1 and IDH2

11. oxoglutarate dehydrogenase (lipoamide) (r_0832), EC 1.2.4.2, 1.8.1.4, 2.3.1.61
   2-oxoglutarate + H+ + lipoamide => carbon dioxide + S(8)-succinyldihydrolipoamide  (mitochondrion)
   Genes: (KGD2 and LPD1 and KGD1 and KGD4) or (KGD2 and LPD1 and KGD1)

12. oxoglutarate dehydrogenase (dihydrolipoamide S-succinyltransferase) (r_0831), EC 1.2.4.2, 1.8.1.4, 2.3.1.61
   coenzyme A + S(8)-succinyldihydrolipoamide => dihydrolipoamide + succinyl-CoA  (mitochondrion)
   Genes: (KGD2 and LPD1 and KGD1 and KGD4) or (KGD2 and LPD1 and KGD1)

13. succinate-CoA ligase (ADP-forming) (r_1022), EC 6.2.1.5
   ADP + phosphate + succinyl-CoA => ATP + coenzyme A + succinate  (mitochondrion)
   Genes: LSC2 and LSC1

14. fumarate reductase (r_0454), EC 1.3.1.6
   FADH2 + fumarate <=> FAD + H+ + succinate  (mitochondrion)
   Genes: FRD1
   Note: model.S(606,350) curated (PR #222)

15. succinate dehydrogenase (ubiquinone-6) (r_1021), EC 1.3.5.1
   succinate + ubiquinone-6 <=> fumarate + ubiquinol-6  (mitochondrion)
   Genes: (SDH4 and SDH9 and SDH3 and SDH2) or (SDH4 and SDH3 and SDH1 and SDH2) or (SHH4 and SDH9 and SDH3 and SDH2)

16. fumarase (r_0451), EC 4.2.1.2
   fumarate + H2O <=> (S)-malate  (mitochondrion)
   Genes: FUM1

17. malate dehydrogenase (r_0713), EC 1.1.1.37
   (S)-malate + NAD <=> H+ + NADH + oxaloacetate  (mitochondrion)
   Genes: MDH1

18. citrate synthase (r_0300), EC 2.3.3.1
   acetyl-CoA + H2O + oxaloacetate => citrate + coenzyme A + H+  (mitochondrion)
   Genes: CIT1 or CIT3

19. citrate to cis-aconitate(3-) (r_0302), EC 4.2.1.3
   citrate <=> cis-aconitate + H2O  (mitochondrion)
   Genes: ACO1

20. isocitrate dehydrogenase (r_2131), EC 1.1.1.42
   isocitrate + NADP(+) => 2-oxoglutarate + carbon dioxide + NADPH  (mitochondrion)
   Genes: IDP1